Staphylococcus aureus subsp. aureus Mu50 (ModelSEED/ProjectNotebooks): Purine metabolism
Organism: Staphylococcus aureus subsp. aureus Mu50
61 reactions and 45 genes.
The model file names no subsystems; reactions are grouped by the subsystem or pathway that their identifiers have in BiGG, VMH, KEGG or MetaCyc, so a group may be only a fragment of its pathway.

1. 5-Phosphoribosylamine:pyrophosphate phosphoribosyltransferase, EC 2.4.2.14
   PRPP + L-Glutamine + H2O → PPi + L-Glutamate + 5-Phosphoribosylamine  (cytosol)
   Genes: peg_1070

2. 5-Phospho-D-ribosylamine:glycine ligase (ADP-forming), EC 6.3.4.13
   Glycine + 5-Phosphoribosylamine + ATP → GAR + H+ + ADP + Phosphate  (cytosol)
   Genes: peg_2820

3. 10-Formyltetrahydrofolate:5'-phosphoribosylglycinamide, EC 2.1.2.2
   GAR + 10-Formyltetrahydrofolate ⇌ H+ + N-Formyl-GAR + Tetrahydrofolate  (cytosol)
   Genes: peg_1072

4. 10-Formyltetrahydrofolate:5'-phosphoribosyl-5-amino-4-, EC 2.1.2.3
   AICAR + 10-Formyltetrahydrofolate ⇌ Tetrahydrofolate + FAICAR  (cytosol)
   Genes: peg_1073

5. IMP 1,2-hydrolase (decyclizing), EC 2.1.2.3, 3.5.4.10
   H2O + IMP ⇌ FAICAR  (cytosol)
   Genes: peg_1073

6. 5'-Phosphoribosylformylglycinamide:L-glutamine amido-ligase, EC 6.3.5.3
   L-Glutamine + H2O + N-Formyl-GAR + ATP → L-Glutamate + H+ + ADP + Phosphate + 5'-Phosphoribosylformylglycinamidine  (cytosol)
   Genes: peg_1069 and peg_1068 and peg_1067

7. 2-(Formamido)-N1-(5-phosphoribosyl)acetamidine cyclo-ligase, EC 6.3.3.1
   ATP + 5'-Phosphoribosylformylglycinamidine ⇌ H+ + ADP + Phosphate + AIR  (cytosol)
   Genes: peg_1071

8. ATP:GTP 3'-pyrophosphotransferase, EC 2.7.6.5
   GTP + ATP ⇌ Guanosine 5'-triphosphate,3'-diphosphate + AMP  (cytosol)
   Genes: peg_1634 or peg_1006

9. ATP:nucleoside-diphosphate phosphatransferase, EC 2.7.4.6
   ATP + IDP ⇌ ADP + ITP  (cytosol)
   Genes: peg_1469

10. 1-(5-Phospho-D-ribosyl)-5-amino-4-imidazolecarboxylate carboxy-lyase, EC 4.1.1.21
   H+ + 5'-Phosphoribosyl-4-carboxy-5-aminoimidazole → CO2 + AIR  (cytosol)
   Genes: peg_1065 and peg_1064

11. ADPribose ribophosphohydrolase, EC 3.6.1.-, 3.6.1.13, 3.6.1.21
   ADPribose + H2O → ribose-5-phosphate + AMP  (cytosol)
   Genes: peg_1499

12. ATP:carbamate phosphotransferase, EC 2.7.2.2
   CO2 + NH3 + ATP ⇌ H+ + ADP + Carbamoylphosphate  (cytosol)
   Genes: peg_2632 or peg_1170

13. 2',3'-Cyclic AMP 3'-nucleotidohydrolase, EC 3.1.4.16
   H2O + 2',3'-Cyclic AMP → 3'-AMP  (cytosol)
   Genes: peg_145 or peg_1025

14. Urea amidohydrolase, EC 3.5.1.5
   2 H+ + Urea + H2O → CO2 + 2 NH3  (cytosol)
   Genes: peg_2289 and peg_2288 and peg_2290

15. Adenosine 5'-monophosphate phosphohydrolase, EC 3.1.3.5
   AMP + H2O → H+ + Phosphate + Adenosine  (cytosol)
   Genes: peg_23 or peg_923

16. Adenosine ribohydrolase, EC 3.2.2.1, 3.2.2.7, 3.2.2.8
   Adenosine + H2O ⇌ Adenine + D-Ribose  (cytosol)
   Genes: peg_243

17. Guanosine ribohydrolase, EC 3.2.2.1, 3.2.2.8
   H2O + Guanosine ⇌ D-Ribose + Guanine  (cytosol)
   Genes: peg_243

18. Inosine ribohydrolase, EC 3.2.2.1, 3.2.2.2, 3.2.2.8
   H2O + Inosine ⇌ D-Ribose + HYXN  (cytosol)
   Genes: peg_243

19. Xanthosine ribohydrolase, EC 3.2.2.1, 3.2.2.8
   Xanthosine + H2O ⇌ D-Ribose + XAN  (cytosol)
   Genes: peg_243

20. Xanthosine:orthophosphate ribosyltransferase, EC 2.4.2.-, 2.4.2.1
   Xanthosine + H+ + Phosphate ⇌ Ribose 1-phosphate + XAN  (cytosol)
   Genes: peg_2138 or peg_136

21. XMP:pyrophosphate phosphoribosyltransferase, EC 2.4.2.22, 2.4.2.8
   PRPP + XAN → PPi + XMP  (cytosol)
   Genes: peg_388 or peg_510

22. Xanthosine-5'-phosphate:L-glutamine amido-ligase (AMP-forming), EC 6.3.5.2
   XMP + L-Glutamine + H2O + ATP → PPi + GMP + L-Glutamate + H+ + AMP  (cytosol)
   Genes: peg_391

23. Guanosine 5'-monophosphate phosphohydrolase, EC 3.1.3.5
   GMP + H2O → H+ + Phosphate + Guanosine  (cytosol)
   Genes: peg_23 or peg_923

24. guanosine:orthophosphate ribosyltransferase, EC 2.4.2.1, 2.4.2.15
   H+ + Phosphate + Guanosine ⇌ Ribose 1-phosphate + Guanine  (cytosol)
   Genes: peg_2138 or peg_136

25. GMP:pyrophosphate phosphoribosyltransferase, EC 2.4.2.22, 2.4.2.7, 2.4.2.8
   PRPP + Guanine → PPi + GMP  (cytosol)
   Genes: peg_510

26. NADH:guanosine-5'-phosphate oxidoreductase(deaminating), EC 1.6.6.8, 1.7.1.7
   GMP + NADPH + 2 H+ → NADP + NH3 + IMP  (cytosol)
   Genes: peg_1337

27. Inosine 5'-monophosphate phosphohydrolase, EC 3.1.3.5, 3.1.3.99
   H2O + IMP → H+ + Phosphate + Inosine  (cytosol)
   Genes: peg_23 or peg_923

28. inosine:orthophosphate ribosyltransferase, EC 2.4.2.1, 2.4.2.15
   H+ + Phosphate + Inosine ⇌ Ribose 1-phosphate + HYXN  (cytosol)
   Genes: peg_2138 or peg_136

29. IMP:pyrophosphate phosphoribosyltransferase, EC 2.4.2.8
   PRPP + HYXN → PPi + IMP  (cytosol)
   Genes: peg_510

30. IMP:NAD+ oxidoreductase, EC 1.1.1.205
   NAD + H2O + IMP ⇌ XMP + H+ + NADH  (cytosol)
   Genes: peg_390

31. Xanthosine 5'-phosphate phosphohydrolase, EC 3.1.3.5
   XMP + H2O → Xanthosine + H+ + Phosphate  (cytosol)
   Genes: peg_23 or peg_923

32. IMP:L-aspartate ligase (GDP-forming), EC 6.3.4.4
   GTP + L-Aspartate + IMP → 2 H+ + Phosphate + GDP + Adenylosuccinate  (cytosol)
   Genes: peg_17

33. N6-(1,2-Dicarboxyethyl)AMP AMP-lyase, EC 4.3.2.2
   Adenylosuccinate ⇌ AMP + Fumarate  (cytosol)
   Genes: peg_1908

34. 1-(5'-Phosphoribosyl)-5-amino-4-(N-succinocarboxamide)-imidazole, EC 4.3.2.2
   SAICAR ⇌ AICAR + Fumarate  (cytosol)
   Genes: peg_1908

35. Deoxyinosine:orthophosphate ribosyltransferase, EC 2.4.2.1, 2.4.2.4
   H+ + Phosphate + Deoxyinosine ⇌ HYXN + deoxyribose-1-phosphate  (cytosol)
   Genes: peg_2138 or peg_136

36. Deoxyadenosine:orthophosphate ribosyltransferase, EC 2.4.2.1
   H+ + Phosphate + Deoxyadenosine ⇌ Adenine + deoxyribose-1-phosphate  (cytosol)
   Genes: peg_2138 or peg_136

37. AMP:pyrophosphate phosphoribosyltransferase, EC 2.4.2.7, 2.4.2.8
   Adenine + PRPP → PPi + AMP  (cytosol)
   Genes: peg_1635

38. Adenosine:orthophosphate ribosyltransferase, EC 2.4.2.1
   H+ + Phosphate + Adenosine ⇌ Adenine + Ribose 1-phosphate  (cytosol)
   Genes: peg_2138 or peg_136

39. Deoxyguanosine:orthophosphate ribosyltransferase, EC 2.4.2.1, 2.4.2.4
   H+ + Phosphate + Deoxyguanosine ⇌ Guanine + deoxyribose-1-phosphate  (cytosol)
   Genes: peg_2138 or peg_136

40. ATP:(d)GMP phosphotransferase, EC 2.7.4.8
   GMP + ATP ⇌ ADP + GDP  (cytosol)
   Genes: peg_1209

41. 2',3'-Cyclic GMP 3'-nucleotidohydrolase, EC 3.1.4.16
   2',3'-Cyclic GMP + H2O → Gp  (cytosol)
   Genes: peg_145 or peg_1025

42. Ribonucleotide reductase: ATP, EC 1.17.4.2
   trdrd + ATP → trdox + H2O + dATP  (cytosol)
   Genes: peg_2617

43. ATP:nucleoside-diphosphate phosphatransferase, EC 2.7.4.6
   dADP + ATP ⇌ ADP + dATP  (cytosol)
   Genes: peg_1469

44. Ribonucleotide reductase: GDP, EC 1.17.4.1
   GDP + trdrd → dGDP + trdox + H2O  (cytosol)
   Genes: peg_2823 and peg_730 and peg_732

45. ATP:(d)GMP phosphotransferase, EC 2.7.4.12, 2.7.4.8
   dGMP + ATP ⇌ dGDP + ADP  (cytosol)
   Genes: peg_1209

46. ATP:nucleoside-diphosphate phosphatransferase, EC 2.7.4.6
   dGDP + ATP ⇌ dGTP + ADP  (cytosol)
   Genes: peg_1469

47. dGTP triphosphohydrolase, EC 3.1.5.1
   dGTP + H2O ⇌ H+ + Deoxyguanosine + Triphosphate  (cytosol)
   Genes: peg_603

48. ATP:deoxyguanosine 5'-phosphotransferase, EC 2.7.1.113
   Deoxyguanosine + ATP ⇌ dGMP + ADP  (cytosol)
   Genes: peg_556 and peg_557

49. 2'-Deoxyguanosine 5'-monophosphate phosphohydrolase, EC 3.1.3.5
   dGMP + H2O → H+ + Phosphate + Deoxyguanosine  (cytosol)
   Genes: peg_23 or peg_923

50. Ribonucleotide reductase: GTP, EC 1.17.4.2
   GTP + trdrd → dGTP + trdox + H2O  (cytosol)
   Genes: peg_2617

51. Ribonucleotide reductase: ADP, EC 1.17.4.1
   ADP + trdrd → trdox + H2O + dADP  (cytosol)
   Genes: peg_2823 and peg_730 and peg_732

52. ATP:AMP phosphotransferase, EC 2.7.4.11, 2.7.4.3
   dAMP + ATP ⇌ ADP + dADP  (cytosol)
   Genes: peg_2229

53. ATP:nucleoside-diphosphate phosphatransferase, EC 2.7.4.6
   GDP + ATP ⇌ GTP + ADP  (cytosol)
   Genes: peg_1469

54. 1-(5-Phosphoribosyl)-5-amino-4-carboxyimidazole:L-aspartate ligase, EC 6.3.2.6
   L-Aspartate + 5'-Phosphoribosyl-4-carboxy-5-aminoimidazole + ATP → 2 H+ + ADP + Phosphate + SAICAR  (cytosol)
   Genes: peg_1066

55. ATP phosphohydrolase (protein-secreting), EC 3.6.1.15, 3.6.1.3, 3.6.1.5
   H2O + ATP → H+ + ADP + Phosphate  (cytosol)
   Genes: none (spontaneous)

56. ATP pyrophosphate-lyase (cyclizing), EC 4.6.1.1
   ATP → PPi + cAMP  (cytosol)
   Genes: peg_1004

57. ATP:AMP phosphotransferase, EC 2.7.4.3
   AMP + ATP ⇌ 2 ADP  (cytosol)
   Genes: peg_2229

58. rxn04457
   H+ + 5-Hydroxy-2-oxo-4-ureido-2,5-dihydro-1H-imidazole-5-carboxylate → CO2 + (R)-Allantoin  (cytosol)
   Genes: none (spontaneous)

59. rxn04456, EC 4.1.1.-
   H+ + 5-Hydroxy-2-oxo-4-ureido-2,5-dihydro-1H-imidazole-5-carboxylate → CO2 + (S)(+)-Allantoin_C4H6N4O3  (cytosol)
   Genes: none (spontaneous)

60. 2'-Deoxyadenosine 5'-monophosphate phosphohydrolase, EC 3.1.3.5
   dAMP + H2O → H+ + Phosphate + Deoxyadenosine  (cytosol)
   Genes: peg_23 or peg_923

61. ATP:deoxyadenosine 5'-phosphotransferase, EC 2.7.1.76
   Deoxyadenosine + ATP ⇌ dAMP + ADP  (cytosol)
   Genes: peg_556 and peg_557